Peptide metabolism in Enterococcus faecium E0120
Subsystem of AGORA2 Enterococcus faecium E0120, a genome-scale metabolic model of Enterococcus faecium E0120, version 2.01. It holds 18 reactions and 3 genes.

1. Hydrolysis of L-alanyl-L-aspartate (ALAASP1c), EC 3.4.11.23
   L-alanyl-L-aspartate + H2O ⇌ L-alanine + L-aspartate  (cytosol)
   Genes: OGA_RS17545 or OGA_RS17305 or OGA_RS16625
   MetaNetX MNXR63966

2. Hydrolysis of L-alanyl-L-glutamine (ALAGLN1c), EC 3.4.11.23
   L-alanyl-L-glutamine + H2O ⇌ L-alanine + L-glutamine  (cytosol)
   Genes: OGA_RS17545 or OGA_RS17305 or OGA_RS16625
   MetaNetX MNXR63967

3. Hydrolysis of L-alanyl-L-glutamate (ALAGLU1c), EC 3.4.11.23
   L-alanyl-L-glutamate + H2O ⇌ L-alanine + L-glutamate  (cytosol)
   Genes: OGA_RS17545 or OGA_RS17305 or OGA_RS16625
   MetaNetX MNXR46338

4. Hydrolysis of L-alanylglycine (ALAGLY1c), EC 3.4.11.23
   L-alanylglycine + H2O ⇌ L-alanine + Glycine  (cytosol)
   Genes: OGA_RS17545 or OGA_RS17305 or OGA_RS16625
   MetaNetX MNXR63968

5. Hydrolysis of L-alanyl-L-histidine (ALAHIS1c), EC 3.4.11.23
   L-alanyl-L-histidine + H2O ⇌ L-alanine + L-histidine  (cytosol)
   Genes: OGA_RS17545 or OGA_RS17305 or OGA_RS16625
   MetaNetX MNXR63969

6. Hydrolysis of L-alanyl-L-leucine (ALALEU1c), EC 3.4.11.23
   L-alanyl-L-leucine + H2O ⇌ L-alanine + L-leucine  (cytosol)
   Genes: OGA_RS17545 or OGA_RS17305 or OGA_RS16625
   MetaNetX MNXR14387

7. Hydrolysis of L-alanyl-L-threonine (ALATHR1c), EC 3.4.11.23
   L-alanyl-L-threonine + H2O ⇌ L-alanine + L-threonine  (cytosol)
   Genes: OGA_RS17545 or OGA_RS17305 or OGA_RS16625
   MetaNetX MNXR80879

8. Hydrolysis of L-methionyl-L-alanine (METALA1c), EC 3.4.11.23
   H2O + L-methionyl-L-alanine ⇌ L-alanine + L-methionine  (cytosol)
   Genes: OGA_RS17545 or OGA_RS17305 or OGA_RS16625
   MetaNetX MNXR80876

9. Hydrolysis of Glycyl-L-methionine (GLYMET1c), EC 3.4.11.23
   Glycyl-L-methionine + H2O ⇌ Glycine + L-methionine  (cytosol)
   Genes: OGA_RS17545 or OGA_RS17305 or OGA_RS16625
   MetaNetX MNXR63965

10. Hydrolysis of Glycyl-L-asparagine (GLYASN1c), EC 3.4.11.23
   Glycyl-L-asparagine + H2O ⇌ L-asparagine + Glycine  (cytosol)
   Genes: OGA_RS17545 or OGA_RS17305 or OGA_RS16625
   MetaNetX MNXR63971

11. Hydrolysis of Glycyl-L-aspartate (GLYASP1c), EC 3.4.11.23
   Glycyl-L-aspartate + H2O ⇌ L-aspartate + Glycine  (cytosol)
   Genes: OGA_RS17545 or OGA_RS17305 or OGA_RS16625
   MetaNetX MNXR63975

12. Hydrolysis of Glycyl-L-glutamine (GLYGLN1c), EC 3.4.11.23
   Glycyl-L-glutamine + H2O ⇌ L-glutamine + Glycine  (cytosol)
   Genes: OGA_RS17545 or OGA_RS17305 or OGA_RS16625
   MetaNetX MNXR63972

13. Hydrolysis of Glycyl-L-glutamate (GLYGLU1c), EC 3.4.11.23
   Glycyl-L-glutamate + H2O ⇌ L-glutamate + Glycine  (cytosol)
   Genes: OGA_RS17545 or OGA_RS17305 or OGA_RS16625
   MetaNetX MNXR63973

14. Hydrolysis of Glycylleucine (GLYLEUHYDROc), EC 3.4.11.2
   Glycylleucine + H2O ⇌ Glycine + L-leucine  (cytosol)
   Genes: OGA_RS17545 or OGA_RS17305 or OGA_RS16625
   MetaNetX MNXR100349

15. Hydrolysis of Glycylphenylalanine (GLYPHEHYc), EC 3.4.11.2
   Glycylphenylalanine + H2O ⇌ Glycine + L-phenylalanine  (cytosol)
   Genes: OGA_RS17545 or OGA_RS17305 or OGA_RS16625
   MetaNetX MNXR100357

16. Hydrolysis of Prolylglycine (GLYPROPRO1c), EC 3.4.13.18
   Glycylproline + H2O ⇌ Glycine + L-proline  (cytosol)
   Genes: OGA_RS17545 or OGA_RS17305 or OGA_RS16625
   MetaNetX MNXR100360

17. Hydrolysis of Glycyl-L-tyrosine (GLYTYR1c), EC 3.4.11.23
   Glycyl-L-tyrosine + H2O ⇌ Glycine + L-tyrosine  (cytosol)
   Genes: OGA_RS17545 or OGA_RS17305 or OGA_RS16625
   MetaNetX MNXR29607

18. Gly-Cys aminopeptidase (AMPTASEGC)
   Gly-Cys + H2O → L-cysteine + Glycine  (cytosol)
   Genes: OGA_RS17545 or OGA_RS17305 or OGA_RS16625
   MetaNetX MNXR29604

Genes: OGA_RS17545, OGA_RS17305, OGA_RS16625